AGORA2 Erysipelotrichaceae nov ERR1022332: Plant polysaccharide degradation
Organism: Erysipelotrichaceae nov ERR1022332
4 reactions and 2 genes.

1. a-galactosidase (stachyose), EC 3.2.1.22
   H2O + Stachyose <-> D-Galactose + Raffinose  (cytosol)
   Genes: ERR1022332.contigs.RAST.CDS.2579
   MetaNetX MNXR35877

2. Raffinose galactohydrolase, EC 3.2.1.22
   H2O + Raffinose -> D-Galactose + Sucrose  (cytosol)
   Genes: ERR1022332.contigs.RAST.CDS.2579
   MetaNetX MNXR32322

3. raffinose hydrolyzing enzyme, EC 3.2.1.26
   H2O + Raffinose -> D-Fructose + Melibiose  (cytosol)
   Genes: ERR1022332.contigs.RAST.CDS.1643
   MetaNetX MNXR84097

4. a-galactosidase (melibiose), EC 3.2.1.22
   H2O + Melibiose -> D-Galactose + D-glucose  (cytosol)
   Genes: ERR1022332.contigs.RAST.CDS.2579
   MetaNetX MNXR93706

Genes: ERR1022332.contigs.RAST.CDS.2579, ERR1022332.contigs.RAST.CDS.1643